# Cardiolipin Biosynthesis CL(18:2(9Z,12Z)/22:5(7Z,10Z,13Z,16Z,19Z)/22:5(4Z,7Z,10Z,13Z,16Z)/18:2(9Z,12Z)) (SMP0071933, PW072949)

Organism: Mus musculus
Category: Metabolic

## Description
Cardiolipin (CL) is an important component of the inner mitochondrial membrane where it constitutes about 20% of the total lipid composition. It is essential for the optimal function of numerous enzymes that are involved in mitochondrial energy metabolism (Wikipedia). Cardiolipin biosynthesis occurs mainly in the mitochondria, but there also exists an alternative synthesis route for CDP-diacylglycerol that takes place in the endoplasmic reticulum. This second route may supplement this pathway. All membrane-localized enzymes are coloured dark green in the image. First, dihydroxyacetone phosphate (or glycerone phosphate) from glycolysis is used by the cytosolic enzyme glycerol-3-phosphate dehydrogenase [NAD(+)] to synthesize sn-glycerol 3-phosphate. Second, the mitochondrial outer membrane enzyme glycerol-3-phosphate acyltransferase esterifies an acyl-group to the sn-1 position of sn-glycerol 3-phosphate to form 1-acyl-sn-glycerol 3-phosphate (lysophosphatidic acid or LPA). Third, the enzyme 1-acyl-sn-glycerol-3-phosphate acyltransferase converts LPA into phosphatidic acid (PA or 1,2-diacyl-sn-glycerol 3-phosphate) by esterifying an acyl-group to the sn-2 position of the glycerol backbone. PA is then transferred to the inner mitochondrial membrane to continue cardiolipin synthesis. Fourth, magnesium-dependent phosphatidate cytidylyltransferase catalyzes the conversion of PA into CDP-diacylglycerol. Fifth, CDP-diacylglycerol--glycerol-3-phosphate 3-phosphatidyltransferase synthesizes phosphatidylglycerophosphate (PGP). Sixth, phosphatidylglycerophosphatase and protein-tyrosine phosphatase dephosphorylates PGP to form phosphatidylglycerol (PG). Last, cardiolipin synthase catalyzes the synthesis of cardiolipin by transferring a phosphatidyl group from a second CDP-diacylglycerol to PG. It requires a divalent metal cation cofactor.

## Proteins
Glycerol-3-phosphate acyltransferase 1, mitochondrial (Gpam, Q61586); Phosphatidylglycerophosphatase and protein-tyrosine phosphatase 1 (Ptpmt1, Q66GT5); CDP-diacylglycerol--glycerol-3-phosphate 3-phosphatidyltransferase, mitochondrial (Pgs1, Q8BHF7); Phosphatidate cytidylyltransferase 2 (Cds2, Q99L43); 1-acyl-sn-glycerol-3-phosphate acyltransferase epsilon (Agpat5, Q9D1E8); Cardiolipin synthase (CMP-forming) (Crls1, Q80ZM8); Glycerol-3-phosphate dehydrogenase [NAD(+)], cytoplasmic (Gpd1, P13707)

## Metabolites
CDP-DG(18:2(9Z,12Z)/22:5(7Z,10Z,13Z,16Z,19Z)); CDP-DG(22:5(4Z,7Z,10Z,13Z,16Z)/18:2(9Z,12Z)); CL(18:2(9Z,12Z)/22:5(7Z,10Z,13Z,16Z,19Z)/22:5(4Z,7Z,10Z,13Z,16Z)/18:2(9Z,12Z)); Clupanodonoyl-CoA; Coenzyme A; Cytidine monophosphate; Cytidine triphosphate; Dihydroxyacetone phosphate; Glycerol 3-phosphate; Hydrogen Ion; LPA(18:2(9Z,12Z)/0:0); Linoleoyl-CoA; NAD; NADH; PA(18:2(9Z,12Z)/22:5(7Z,10Z,13Z,16Z,19Z)); PG(18:2(9Z,12Z)/22:5(7Z,10Z,13Z,16Z,19Z)); PGP(18:2(9Z,12Z)/22:5(7Z,10Z,13Z,16Z,19Z)); Phosphate; Pyrophosphate; Water

## Reactions and transport
1. NADH + Dihydroxyacetone phosphate + Hydrogen Ion => NAD + Glycerol 3-phosphate; catalysed by Glycerol-3-phosphate dehydrogenase [NAD(+)], cytoplasmic (Gpd1)
2. Linoleoyl-CoA + Glycerol 3-phosphate => Coenzyme A + LPA(18:2(9Z,12Z)/0:0); catalysed by Glycerol-3-phosphate acyltransferase 1, mitochondrial (Gpam)
3. Clupanodonoyl-CoA + LPA(18:2(9Z,12Z)/0:0) => Coenzyme A + PA(18:2(9Z,12Z)/22:5(7Z,10Z,13Z,16Z,19Z)); catalysed by 1-acyl-sn-glycerol-3-phosphate acyltransferase epsilon (Agpat5)
4. Transport: PA(18:2(9Z,12Z)/22:5(7Z,10Z,13Z,16Z,19Z)) [Mitochondrial Outer Membrane] => PA(18:2(9Z,12Z)/22:5(7Z,10Z,13Z,16Z,19Z)) [Mitochondrial Inner Membrane]
5. PA(18:2(9Z,12Z)/22:5(7Z,10Z,13Z,16Z,19Z)) + Cytidine triphosphate => CDP-DG(18:2(9Z,12Z)/22:5(7Z,10Z,13Z,16Z,19Z)) + Pyrophosphate; catalysed by Phosphatidate cytidylyltransferase 2 (Cds2); EC 2.7.7.41
6. CDP-DG(18:2(9Z,12Z)/22:5(7Z,10Z,13Z,16Z,19Z)) + Glycerol 3-phosphate => Cytidine monophosphate + PGP(18:2(9Z,12Z)/22:5(7Z,10Z,13Z,16Z,19Z)); catalysed by CDP-diacylglycerol--glycerol-3-phosphate 3-phosphatidyltransferase, mitochondrial (Pgs1); EC 2.7.8.5
7. Water + PGP(18:2(9Z,12Z)/22:5(7Z,10Z,13Z,16Z,19Z)) => PG(18:2(9Z,12Z)/22:5(7Z,10Z,13Z,16Z,19Z)) + Phosphate; catalysed by Phosphatidylglycerophosphatase and protein-tyrosine phosphatase 1 (Ptpmt1)
8. PG(18:2(9Z,12Z)/22:5(7Z,10Z,13Z,16Z,19Z)) + CDP-DG(22:5(4Z,7Z,10Z,13Z,16Z)/18:2(9Z,12Z)) => Cytidine monophosphate + CL(18:2(9Z,12Z)/22:5(7Z,10Z,13Z,16Z,19Z)/22:5(4Z,7Z,10Z,13Z,16Z)/18:2(9Z,12Z)); catalysed by Cardiolipin synthase (CMP-forming) (Crls1)

## Linked pathways
Glycolysis via Dihydroxyacetone phosphate